Reactions with no subsystem in Homo sapiens (part 61 of 94)
Subsystem of ecHuman-GEM-isozyme (HanhanXioyoge/ECOMAP), a genome-scale metabolic model of Homo sapiens. It holds 22044 reactions and 1890 genes.

14716. Palmitate:CoA ligase (AMP-forming), EC 6.2.1.3
   AMP + palmitoyl-CoA + PPi -> ATP + CoA + palmitate  (endoplasmic reticulum)
   Genes: ACSBG1

14717. Palmitate:CoA ligase (AMP-forming) (reversible), EC 6.2.1.3
   ATP + CoA + palmitate -> AMP + palmitoyl-CoA + PPi  (endoplasmic reticulum)
   Genes: ACSBG1

14718. Palmitate:CoA ligase (AMP-forming), EC 6.2.1.3
   AMP + palmitoyl-CoA + PPi -> ATP + CoA + palmitate  (endoplasmic reticulum)
   Genes: ACSL3

14719. Palmitate:CoA ligase (AMP-forming) (reversible), EC 6.2.1.3
   ATP + CoA + palmitate -> AMP + palmitoyl-CoA + PPi  (endoplasmic reticulum)
   Genes: ACSL3

14720. Palmitate:CoA ligase (AMP-forming), EC 6.2.1.3
   AMP + palmitoyl-CoA + PPi -> ATP + CoA + palmitate  (endoplasmic reticulum)
   Genes: ACSBG2

14721. Palmitate:CoA ligase (AMP-forming) (reversible), EC 6.2.1.3
   ATP + CoA + palmitate -> AMP + palmitoyl-CoA + PPi  (endoplasmic reticulum)
   Genes: ACSBG2

14722. Palmitate:CoA ligase (AMP-forming), EC 6.2.1.3
   AMP + palmitoyl-CoA + PPi -> ATP + CoA + palmitate  (endoplasmic reticulum)
   Genes: SLC27A2

14723. Palmitate:CoA ligase (AMP-forming) (reversible), EC 6.2.1.3
   ATP + CoA + palmitate -> AMP + palmitoyl-CoA + PPi  (endoplasmic reticulum)
   Genes: SLC27A2

14724. Palmitate:CoA ligase (AMP-forming), EC 6.2.1.3
   AMP + palmitoyl-CoA + PPi -> ATP + CoA + palmitate  (endoplasmic reticulum)
   Genes: ACSL1

14725. Palmitate:CoA ligase (AMP-forming) (reversible), EC 6.2.1.3
   ATP + CoA + palmitate -> AMP + palmitoyl-CoA + PPi  (endoplasmic reticulum)
   Genes: ACSL1

14726. Palmitate:CoA ligase (AMP-forming), EC 6.2.1.3
   AMP + palmitoyl-CoA + PPi -> ATP + CoA + palmitate  (endoplasmic reticulum)
   Genes: ACSL6

14727. Palmitate:CoA ligase (AMP-forming) (reversible), EC 6.2.1.3
   ATP + CoA + palmitate -> AMP + palmitoyl-CoA + PPi  (endoplasmic reticulum)
   Genes: ACSL6

14728. Palmitate:CoA ligase (AMP-forming), EC 6.2.1.3
   AMP + palmitoyl-CoA + PPi -> ATP + CoA + palmitate  (endoplasmic reticulum)
   Genes: ACSL5

14729. Palmitate:CoA ligase (AMP-forming) (reversible), EC 6.2.1.3
   ATP + CoA + palmitate -> AMP + palmitoyl-CoA + PPi  (endoplasmic reticulum)
   Genes: ACSL5

14730. MAR07187, EC 2.3.-.-
   6-(alpha-D-glucosaminyl)-1-phosphatidyl-1D-myo-inositol + palmitoyl-CoA -> CoA + glucosaminyl-acylphosphatidylinositol  (endoplasmic reticulum)
   Genes: PIGW

14731. MAR08383, EC 2.4.1.-
   dolichyl-phosphate-D-mannose + glucosaminyl-acylphosphatidylinositol -> dolichyl-phosphate + H+ + mgacpail heparan sulfate  (endoplasmic reticulum)
   Genes: PIGM and PIGX

14732. MAR07261, EC 2.4.1.256
   dolichyl-phosphate + H2O -> dolichol + Pi  (endoplasmic reticulum)
   Genes: ALG10

14733. UDPglucose:dolichyl-phosphate beta-D-glucosyltransferase, EC 2.4.1.117
   dolichyl-phosphate + UDP-glucose -> dolichyl-D-glucosyl-phosphate + UDP  (endoplasmic reticulum)
   Genes: ALG5

14734. dolichyl beta-D-glucosyl phosphate:D-Man-alpha-(1->2)-D-Man-alpha-(1->2)-D-Man-alpha-(1->3)-[D-Man-alpha-(1->2)-D-Man-alpha-(1->3)-[D-Man-alpha-(1->2)-D-Man-alpha-(1->6)]-D-Man-alpha-(1->6)]-D-Man-beta-(1->4)-D-GlcNAc-beta-(1->4)-D-GlcNAc-diphosphodolichol alpha-1,3-glucosyltransferase, EC 2.4.1.267
   dolichyl-D-glucosyl-phosphate + G00007 -> dolichyl-phosphate + G10598 + H+  (endoplasmic reticulum)
   Genes: ALG6

14735. dolichyl beta-D-glucosyl phosphate:D-Glc-alpha-(1->3)-D-Man-alpha-(1->2)-D-Man-alpha-(1->2)-D-Man-alpha-(1->3)-[D-Man-alpha-(1->2)-D-Man-alpha-(1->3)-[D-Man-alpha-(1->2)-D-Man-alpha-(1->6)]-D-Man-alpha-(1->6)]-D-Man-beta-(1->4)-D-GlcNAc-beta-(1->4)-D-GlcNAc-diphosphodolichol alpha-1,3-glucosyltransferase, EC 2.4.1.265
   dolichyl-D-glucosyl-phosphate + G10598 -> dolichyl-phosphate + G10599 + H+  (endoplasmic reticulum)
   Genes: ALG8

14736. dolichyl beta-D-glucosyl phosphate:D-Glc-alpha-(1->3)-D-Glc-alpha-(1->3)-D-Man-alpha-(1->2)-D-Man-alpha-(1->2)-D-Man-alpha-(1->3)-[D-Man-alpha-(1->2)-D-Man-alpha-(1->3)-[D-Man-alpha-(1->2)-D-Man-alpha-(1->6)]-D-Man-alpha-(1->6)]-D-Man-beta-(1->4)-D-GlcNAc-beta-(1->4)-D-GlcNAc-diphosphodolichol alpha-1,2-glucosyltransferase, EC 2.4.1.256
   dolichyl-D-glucosyl-phosphate + G10599 -> (Glc)3 (GlcNAc)2 (Man)9 (PP-Dol)1 + dolichyl-phosphate + H+  (endoplasmic reticulum)
   Genes: ALG10

14737. MAR07285_EXP_1, EC 2.4.99.18
   (Glc)3 (GlcNAc)2 (Man)9 (PP-Dol)1 + [protein]-L-asparagine -> (alpha-D-Glucosyl)3-(alpha-D-mannosyl)8-beta-D-mannosyl-diacetylchitobiosyl-L-asparagine (protein) + dolichyl-diphosphate + H+  (endoplasmic reticulum)
   Genes: RPN2 and DAD1 and STT3A and RPN1 and DDOST

14738. MAR07286, EC 3.2.1.106
   (alpha-D-Glucosyl)3-(alpha-D-mannosyl)8-beta-D-mannosyl-diacetylchitobiosyl-L-asparagine (protein) + H2O -> (alpha-D-Glucosyl)2-(alpha-D-mannosyl)8-beta-D-mannosyl-diacetylchitobiosyl-L-asparagine (protein) + glucose  (endoplasmic reticulum)
   Genes: MOGS

14739. MAR07287, EC 3.2.1.84
   (alpha-D-Glucosyl)2-(alpha-D-mannosyl)8-beta-D-mannosyl-diacetylchitobiosyl-L-asparagine (protein) + H2O -> (alpha-D-Glucosyl)-(alpha-D-mannosyl)8-beta-D-mannosyl-diacetylchitobiosyl-L-asparagine (protein) + glucose  (endoplasmic reticulum)
   Genes: GANAB

14740. MAR07288
   (alpha-D-Glucosyl)-(alpha-D-mannosyl)8-beta-D-mannosyl-diacetylchitobiosyl-L-asparagine (protein) + H2O -> glucosyl-(alpha-D-mannosyl)7-beta-D-mannosyl-diacetylchitobiosyl-L-asparagine, isoform C (protein) + mannose  (endoplasmic reticulum)

14741. MAR07291_EXP_1, EC 3.2.1.113
   glucosyl-(alpha-D-mannosyl)7-beta-D-mannosyl-diacetylchitobiosyl-L-asparagine, isoform C (protein) + H2O -> glucosyl-(alpha-D-mannosyl)6-beta-D-mannosyl-diacetylchitobiosyl-L-asparagine (protein) + mannose  (endoplasmic reticulum)
   Genes: MAN1A1

14742. MAR07291_EXP_2, EC 3.2.1.113
   glucosyl-(alpha-D-mannosyl)7-beta-D-mannosyl-diacetylchitobiosyl-L-asparagine, isoform C (protein) + H2O -> glucosyl-(alpha-D-mannosyl)6-beta-D-mannosyl-diacetylchitobiosyl-L-asparagine (protein) + mannose  (endoplasmic reticulum)
   Genes: MAN1C1

14743. MAR07291_EXP_3, EC 3.2.1.113
   glucosyl-(alpha-D-mannosyl)7-beta-D-mannosyl-diacetylchitobiosyl-L-asparagine, isoform C (protein) + H2O -> glucosyl-(alpha-D-mannosyl)6-beta-D-mannosyl-diacetylchitobiosyl-L-asparagine (protein) + mannose  (endoplasmic reticulum)
   Genes: MAN1B1

14744. MAR07291_EXP_4, EC 3.2.1.113
   glucosyl-(alpha-D-mannosyl)7-beta-D-mannosyl-diacetylchitobiosyl-L-asparagine, isoform C (protein) + H2O -> glucosyl-(alpha-D-mannosyl)6-beta-D-mannosyl-diacetylchitobiosyl-L-asparagine (protein) + mannose  (endoplasmic reticulum)
   Genes: MAN1A2

14745. MAR07289_EXP_1, EC 3.2.1.113
   (alpha-D-Glucosyl)-(alpha-D-mannosyl)8-beta-D-mannosyl-diacetylchitobiosyl-L-asparagine (protein) + H2O -> glucosyl-(alpha-D-mannosyl)7-beta-D-mannosyl-diacetylchitobiosyl-L-asparagine, isoform B (protein) + mannose  (endoplasmic reticulum)
   Genes: MAN1A1

14746. MAR07292
   glucosyl-(alpha-D-mannosyl)7-beta-D-mannosyl-diacetylchitobiosyl-L-asparagine, isoform B (protein) + H2O -> glucosyl-(alpha-D-mannosyl)6-beta-D-mannosyl-diacetylchitobiosyl-L-asparagine (protein) + mannose  (endoplasmic reticulum)

14747. MAR07289_EXP_2, EC 3.2.1.113
   (alpha-D-Glucosyl)-(alpha-D-mannosyl)8-beta-D-mannosyl-diacetylchitobiosyl-L-asparagine (protein) + H2O -> glucosyl-(alpha-D-mannosyl)7-beta-D-mannosyl-diacetylchitobiosyl-L-asparagine, isoform B (protein) + mannose  (endoplasmic reticulum)
   Genes: MAN1C1

14748. MAR07289_EXP_3, EC 3.2.1.113
   (alpha-D-Glucosyl)-(alpha-D-mannosyl)8-beta-D-mannosyl-diacetylchitobiosyl-L-asparagine (protein) + H2O -> glucosyl-(alpha-D-mannosyl)7-beta-D-mannosyl-diacetylchitobiosyl-L-asparagine, isoform B (protein) + mannose  (endoplasmic reticulum)
   Genes: MAN1B1

14749. MAR07289_EXP_4, EC 3.2.1.113
   (alpha-D-Glucosyl)-(alpha-D-mannosyl)8-beta-D-mannosyl-diacetylchitobiosyl-L-asparagine (protein) + H2O -> glucosyl-(alpha-D-mannosyl)7-beta-D-mannosyl-diacetylchitobiosyl-L-asparagine, isoform B (protein) + mannose  (endoplasmic reticulum)
   Genes: MAN1A2

14750. MAR07290
   (alpha-D-Glucosyl)-(alpha-D-mannosyl)8-beta-D-mannosyl-diacetylchitobiosyl-L-asparagine (protein) + H2O -> (alpha-D-mannosyl)8-beta-D-mannosyl-diacetylchitobiosyl-L-asparagine (protein) + glucose  (endoplasmic reticulum)

14751. MAR07293_EXP_1, EC 3.2.1.113
   (alpha-D-mannosyl)8-beta-D-mannosyl-diacetylchitobiosyl-L-asparagine (protein) + H2O -> (alpha-D-mannosyl)7-beta-D-mannosyl-diacetylchitobiosyl-L-asparagine, isoform B (protein) + mannose  (endoplasmic reticulum)
   Genes: MAN1A1

14752. MAR07293_EXP_2, EC 3.2.1.113
   (alpha-D-mannosyl)8-beta-D-mannosyl-diacetylchitobiosyl-L-asparagine (protein) + H2O -> (alpha-D-mannosyl)7-beta-D-mannosyl-diacetylchitobiosyl-L-asparagine, isoform B (protein) + mannose  (endoplasmic reticulum)
   Genes: MAN1C1

14753. MAR07293_EXP_3, EC 3.2.1.113
   (alpha-D-mannosyl)8-beta-D-mannosyl-diacetylchitobiosyl-L-asparagine (protein) + H2O -> (alpha-D-mannosyl)7-beta-D-mannosyl-diacetylchitobiosyl-L-asparagine, isoform B (protein) + mannose  (endoplasmic reticulum)
   Genes: MAN1B1

14754. MAR07293_EXP_4, EC 3.2.1.113
   (alpha-D-mannosyl)8-beta-D-mannosyl-diacetylchitobiosyl-L-asparagine (protein) + H2O -> (alpha-D-mannosyl)7-beta-D-mannosyl-diacetylchitobiosyl-L-asparagine, isoform B (protein) + mannose  (endoplasmic reticulum)
   Genes: MAN1A2

14755. Dolichyl-diphosphate phosphohydrolase
   dolichyl-diphosphate + H2O -> dolichyl-phosphate + H+ + Pi  (endoplasmic reticulum)
   Genes: DOLPP1

14756. MAR07285_EXP_2, EC 2.4.99.18
   (Glc)3 (GlcNAc)2 (Man)9 (PP-Dol)1 + [protein]-L-asparagine -> (alpha-D-Glucosyl)3-(alpha-D-mannosyl)8-beta-D-mannosyl-diacetylchitobiosyl-L-asparagine (protein) + dolichyl-diphosphate + H+  (endoplasmic reticulum)
   Genes: TUSC3 and RPN2 and DAD1 and STT3B and RPN1 and DDOST

14757. dolichyl beta-D-glucosyl phosphate:D-Glc-alpha-(1->3)-D-Glc-alpha-(1->3)-D-Man-alpha-(1->2)-D-Man-alpha-(1->2)-D-Man-alpha-(1->3)-[D-Man-alpha-(1->2)-D-Man-alpha-(1->3)-[D-Man-alpha-(1->2)-D-Man-alpha-(1->6)]-D-Man-alpha-(1->6)]-D-Man-beta-(1->4)-D-GlcNAc-beta-(1->4)-D-GlcNAc-diphosphodolichol alpha-1,2-glucosyltransferase, EC 2.4.1.256
   dolichyl-D-glucosyl-phosphate + G10599 -> (Glc)3 (GlcNAc)2 (Man)9 (PP-Dol)1 + dolichyl-phosphate + H+  (endoplasmic reticulum)
   Genes: ALG8

14758. dolichyl beta-D-glucosyl phosphate:D-Glc-alpha-(1->3)-D-Glc-alpha-(1->3)-D-Man-alpha-(1->2)-D-Man-alpha-(1->2)-D-Man-alpha-(1->3)-[D-Man-alpha-(1->2)-D-Man-alpha-(1->3)-[D-Man-alpha-(1->2)-D-Man-alpha-(1->6)]-D-Man-alpha-(1->6)]-D-Man-beta-(1->4)-D-GlcNAc-beta-(1->4)-D-GlcNAc-diphosphodolichol alpha-1,2-glucosyltransferase, EC 2.4.1.256
   dolichyl-D-glucosyl-phosphate + G10599 -> (Glc)3 (GlcNAc)2 (Man)9 (PP-Dol)1 + dolichyl-phosphate + H+  (endoplasmic reticulum)
   Genes: ALG10B

14759. MAR08692
   dolichyl-D-glucosyl-phosphate + H2O -> dolichyl-phosphate + glucose + H+  (endoplasmic reticulum)

14760. MAR08384, EC 2.4.1.-
   dolichyl-phosphate-D-mannose + mgacpail heparan sulfate -> dolichyl-phosphate + H+ + m2gacpail heparan sulfate  (endoplasmic reticulum)
   Genes: PIGV

14761. MAR08385, EC 2.4.1.-
   dolichyl-phosphate-D-mannose + m2gacpail heparan sulfate -> dolichyl-phosphate + H+ + m3gacpail heparan sulfate  (endoplasmic reticulum)
   Genes: PIGB

14762. MAR08393_EXP_1
   m3gacpail heparan sulfate + PE-LD pool -> 1,2-diacylglycerol-LD-PE pool + em3gacpail heparan sulfate  (endoplasmic reticulum)
   Genes: PIGF

14763. MAR08395_EXP_1
   em3gacpail heparan sulfate + PE-LD pool -> 1,2-diacylglycerol-LD-PE pool + emem2gacpail heparan sulfate  (endoplasmic reticulum)
   Genes: PIGF

14764. MAR08399, EC 2.7.-.-
   emem2gacpail heparan sulfate + PE-LD pool -> 1,2-diacylglycerol-LD-PE pool + gpi heparan sulfate  (endoplasmic reticulum)
   Genes: PIGN

14765. MAR08404
   glycophosphatidylinositol-(GPI)-anchored-protein-precursor + gpi heparan sulfate -> gpi_prot heparan sulfate + gpi_sig  (endoplasmic reticulum)
   Genes: PIGS and PIGU and PIGT and PIGK and GPAA1

14766. MAR08405, EC 3.1.-.-
   gpi_prot heparan sulfate + H2O -> dgpi_prot heparan sulfate + H+ + palmitate  (endoplasmic reticulum)
   Genes: PGAP1

14767. Fatty Acid Omega Oxidation (C16->W-Ohc16), Endoplasmatic Reticulum
   H+ + NADPH + O2 + palmitate -> 16-hydroxyhexadecanoic acid + H2O + NADP+  (endoplasmic reticulum)
   Genes: CYP4F2 and CYP4F3

14768. MAR08395_EXP_2
   em3gacpail heparan sulfate + PE-LD pool -> 1,2-diacylglycerol-LD-PE pool + emem2gacpail heparan sulfate  (endoplasmic reticulum)
   Genes: PIGG

14769. MAR08397, EC 2.7.-.-
   em3gacpail heparan sulfate + PE-LD pool -> 1,2-diacylglycerol-LD-PE pool + em2emgacpail heparan sulfate  (endoplasmic reticulum)
   Genes: PIGN

14770. MAR08390, EC 2.4.1.-
   dolichyl-phosphate-D-mannose + em2emgacpail heparan sulfate -> dolichyl-phosphate + H+ + mem2emgacpail heparan sulfate  (endoplasmic reticulum)
   Genes: PIGZ

14771. MAR08407
   glycophosphatidylinositol-(GPI)-anchored-protein-precursor + mem2emgacpail heparan sulfate -> gpi_sig + mem2emgacpail_prot heparan sulfate  (endoplasmic reticulum)
   Genes: PIGS and PIGU and PIGT and PIGK and GPAA1

14772. MAR08398_EXP_1
   em2emgacpail heparan sulfate + PE-LD pool -> 1,2-diacylglycerol-LD-PE pool + gpi heparan sulfate  (endoplasmic reticulum)
   Genes: PIGF

14773. MAR08398_EXP_2
   em2emgacpail heparan sulfate + PE-LD pool -> 1,2-diacylglycerol-LD-PE pool + gpi heparan sulfate  (endoplasmic reticulum)
   Genes: PIGG

14774. MAR08402
   em2emgacpail heparan sulfate + glycophosphatidylinositol-(GPI)-anchored-protein-precursor -> em2emgacpail_prot heparan sulfate + gpi_sig  (endoplasmic reticulum)
   Genes: PIGS and PIGU and PIGT and PIGK and GPAA1

14775. MAR08403, EC 3.1.-.-
   em2emgacpail_prot heparan sulfate + H2O -> dem2emgacpail_prot heparan sulfate + H+ + palmitate  (endoplasmic reticulum)
   Genes: PGAP1

14776. MAR08393_EXP_2
   m3gacpail heparan sulfate + PE-LD pool -> 1,2-diacylglycerol-LD-PE pool + em3gacpail heparan sulfate  (endoplasmic reticulum)
   Genes: PIGO

14777. MAR08393_EXP_3
   m3gacpail heparan sulfate + PE-LD pool -> 1,2-diacylglycerol-LD-PE pool + em3gacpail heparan sulfate  (endoplasmic reticulum)
   Genes: PIGG

14778. MAR08394, EC 2.7.-.-
   m3gacpail heparan sulfate + PE-LD pool -> 1,2-diacylglycerol-LD-PE pool + m2emgacpail heparan sulfate  (endoplasmic reticulum)
   Genes: PIGN

14779. MAR08389, EC 2.4.1.-
   dolichyl-phosphate-D-mannose + m2emgacpail heparan sulfate -> dolichyl-phosphate + H+ + m3emgacpail heparan sulfate  (endoplasmic reticulum)
   Genes: PIGZ

14780. MAR08401_EXP_1
   m3emgacpail heparan sulfate + PE-LD pool -> 1,2-diacylglycerol-LD-PE pool + mem2emgacpail heparan sulfate  (endoplasmic reticulum)
   Genes: PIGF

14781. MAR08401_EXP_2
   m3emgacpail heparan sulfate + PE-LD pool -> 1,2-diacylglycerol-LD-PE pool + mem2emgacpail heparan sulfate  (endoplasmic reticulum)
   Genes: PIGO

14782. MAR08401_EXP_3
   m3emgacpail heparan sulfate + PE-LD pool -> 1,2-diacylglycerol-LD-PE pool + mem2emgacpail heparan sulfate  (endoplasmic reticulum)
   Genes: PIGG

14783. MAR08396_EXP_1
   m2emgacpail heparan sulfate + PE-LD pool -> 1,2-diacylglycerol-LD-PE pool + em2emgacpail heparan sulfate  (endoplasmic reticulum)
   Genes: PIGF

14784. MAR08396_EXP_2
   m2emgacpail heparan sulfate + PE-LD pool -> 1,2-diacylglycerol-LD-PE pool + em2emgacpail heparan sulfate  (endoplasmic reticulum)
   Genes: PIGO

14785. MAR08396_EXP_3
   m2emgacpail heparan sulfate + PE-LD pool -> 1,2-diacylglycerol-LD-PE pool + em2emgacpail heparan sulfate  (endoplasmic reticulum)
   Genes: PIGG

14786. MAR08406
   glycophosphatidylinositol-(GPI)-anchored-protein-precursor + m3gacpail heparan sulfate -> gpi_sig + m3gacpail_prot heparan sulfate  (endoplasmic reticulum)
   Genes: PIGS and PIGU and PIGT and PIGK and GPAA1

14787. MAR08392, EC 2.7.-.-
   m2gacpail heparan sulfate + PE-LD pool -> 1,2-diacylglycerol-LD-PE pool + memgacpail heparan sulfate  (endoplasmic reticulum)
   Genes: PIGN

14788. MAR08388, EC 2.4.1.-
   dolichyl-phosphate-D-mannose + memgacpail heparan sulfate -> dolichyl-phosphate + H+ + m2emgacpail heparan sulfate  (endoplasmic reticulum)
   Genes: PIGB

14789. MAR08391, EC 2.7.-.-
   mgacpail heparan sulfate + PE-LD pool -> 1,2-diacylglycerol-LD-PE pool + emgacpail heparan sulfate  (endoplasmic reticulum)
   Genes: PIGN

14790. MAR08387, EC 2.4.1.-
   dolichyl-phosphate-D-mannose + emgacpail heparan sulfate -> dolichyl-phosphate + H+ + memgacpail heparan sulfate  (endoplasmic reticulum)
   Genes: PIGV

14791. MAR02948_EXP_1, EC 6.2.1.3
   AMP + pentadecanoyl-CoA + PPi -> ATP + CoA + pentadecylic acid  (endoplasmic reticulum)
   Genes: ACSL4

14792. (reversible), EC 6.2.1.3
   ATP + CoA + pentadecylic acid -> AMP + pentadecanoyl-CoA + PPi  (endoplasmic reticulum)
   Genes: ACSL4

14793. MAR02948_EXP_2, EC 6.2.1.3
   AMP + pentadecanoyl-CoA + PPi -> ATP + CoA + pentadecylic acid  (endoplasmic reticulum)
   Genes: ACSBG1

14794. (reversible), EC 6.2.1.3
   ATP + CoA + pentadecylic acid -> AMP + pentadecanoyl-CoA + PPi  (endoplasmic reticulum)
   Genes: ACSBG1

14795. MAR02948_EXP_3, EC 6.2.1.3
   AMP + pentadecanoyl-CoA + PPi -> ATP + CoA + pentadecylic acid  (endoplasmic reticulum)
   Genes: ACSL3

14796. (reversible), EC 6.2.1.3
   ATP + CoA + pentadecylic acid -> AMP + pentadecanoyl-CoA + PPi  (endoplasmic reticulum)
   Genes: ACSL3

14797. MAR02948_EXP_4, EC 6.2.1.3
   AMP + pentadecanoyl-CoA + PPi -> ATP + CoA + pentadecylic acid  (endoplasmic reticulum)
   Genes: ACSBG2

14798. (reversible), EC 6.2.1.3
   ATP + CoA + pentadecylic acid -> AMP + pentadecanoyl-CoA + PPi  (endoplasmic reticulum)
   Genes: ACSBG2

14799. MAR02948_EXP_5, EC 6.2.1.3
   AMP + pentadecanoyl-CoA + PPi -> ATP + CoA + pentadecylic acid  (endoplasmic reticulum)
   Genes: SLC27A2

14800. (reversible), EC 6.2.1.3
   ATP + CoA + pentadecylic acid -> AMP + pentadecanoyl-CoA + PPi  (endoplasmic reticulum)
   Genes: SLC27A2

14801. MAR02948_EXP_6, EC 6.2.1.3
   AMP + pentadecanoyl-CoA + PPi -> ATP + CoA + pentadecylic acid  (endoplasmic reticulum)
   Genes: ACSL1

14802. (reversible), EC 6.2.1.3
   ATP + CoA + pentadecylic acid -> AMP + pentadecanoyl-CoA + PPi  (endoplasmic reticulum)
   Genes: ACSL1

14803. MAR02948_EXP_7, EC 6.2.1.3
   AMP + pentadecanoyl-CoA + PPi -> ATP + CoA + pentadecylic acid  (endoplasmic reticulum)
   Genes: ACSL6

14804. (reversible), EC 6.2.1.3
   ATP + CoA + pentadecylic acid -> AMP + pentadecanoyl-CoA + PPi  (endoplasmic reticulum)
   Genes: ACSL6

14805. MAR02948_EXP_8, EC 6.2.1.3
   AMP + pentadecanoyl-CoA + PPi -> ATP + CoA + pentadecylic acid  (endoplasmic reticulum)
   Genes: ACSL5

14806. (reversible), EC 6.2.1.3
   ATP + CoA + pentadecylic acid -> AMP + pentadecanoyl-CoA + PPi  (endoplasmic reticulum)
   Genes: ACSL5

14807. MAR02944_EXP_1, EC 6.2.1.3
   AMP + myristoyl-CoA + PPi -> ATP + CoA + myristic acid  (endoplasmic reticulum)
   Genes: ACSL4

14808. (reversible), EC 6.2.1.3
   ATP + CoA + myristic acid -> AMP + myristoyl-CoA + PPi  (endoplasmic reticulum)
   Genes: ACSL4

14809. MAR02944_EXP_2, EC 6.2.1.3
   AMP + myristoyl-CoA + PPi -> ATP + CoA + myristic acid  (endoplasmic reticulum)
   Genes: ACSBG1

14810. (reversible), EC 6.2.1.3
   ATP + CoA + myristic acid -> AMP + myristoyl-CoA + PPi  (endoplasmic reticulum)
   Genes: ACSBG1

14811. MAR02944_EXP_3, EC 6.2.1.3
   AMP + myristoyl-CoA + PPi -> ATP + CoA + myristic acid  (endoplasmic reticulum)
   Genes: ACSL3

14812. (reversible), EC 6.2.1.3
   ATP + CoA + myristic acid -> AMP + myristoyl-CoA + PPi  (endoplasmic reticulum)
   Genes: ACSL3

14813. MAR02944_EXP_4, EC 6.2.1.3
   AMP + myristoyl-CoA + PPi -> ATP + CoA + myristic acid  (endoplasmic reticulum)
   Genes: ACSBG2

14814. (reversible), EC 6.2.1.3
   ATP + CoA + myristic acid -> AMP + myristoyl-CoA + PPi  (endoplasmic reticulum)
   Genes: ACSBG2

14815. MAR02944_EXP_5, EC 6.2.1.3
   AMP + myristoyl-CoA + PPi -> ATP + CoA + myristic acid  (endoplasmic reticulum)
   Genes: SLC27A2

14816. (reversible), EC 6.2.1.3
   ATP + CoA + myristic acid -> AMP + myristoyl-CoA + PPi  (endoplasmic reticulum)
   Genes: SLC27A2

14817. MAR02944_EXP_6, EC 6.2.1.3
   AMP + myristoyl-CoA + PPi -> ATP + CoA + myristic acid  (endoplasmic reticulum)
   Genes: ACSL1

14818. (reversible), EC 6.2.1.3
   ATP + CoA + myristic acid -> AMP + myristoyl-CoA + PPi  (endoplasmic reticulum)
   Genes: ACSL1

14819. MAR02944_EXP_7, EC 6.2.1.3
   AMP + myristoyl-CoA + PPi -> ATP + CoA + myristic acid  (endoplasmic reticulum)
   Genes: ACSL6

14820. (reversible), EC 6.2.1.3
   ATP + CoA + myristic acid -> AMP + myristoyl-CoA + PPi  (endoplasmic reticulum)
   Genes: ACSL6

14821. MAR02944_EXP_8, EC 6.2.1.3
   AMP + myristoyl-CoA + PPi -> ATP + CoA + myristic acid  (endoplasmic reticulum)
   Genes: ACSL5

14822. (reversible), EC 6.2.1.3
   ATP + CoA + myristic acid -> AMP + myristoyl-CoA + PPi  (endoplasmic reticulum)
   Genes: ACSL5

14823. MAR02943_EXP_1, EC 6.2.1.3
   AMP + PPi + tridecanoyl-CoA -> ATP + CoA + tridecylic acid  (endoplasmic reticulum)
   Genes: ACSL4

14824. (reversible), EC 6.2.1.3
   ATP + CoA + tridecylic acid -> AMP + PPi + tridecanoyl-CoA  (endoplasmic reticulum)
   Genes: ACSL4

14825. MAR02943_EXP_2, EC 6.2.1.3
   AMP + PPi + tridecanoyl-CoA -> ATP + CoA + tridecylic acid  (endoplasmic reticulum)
   Genes: ACSBG1

14826. (reversible), EC 6.2.1.3
   ATP + CoA + tridecylic acid -> AMP + PPi + tridecanoyl-CoA  (endoplasmic reticulum)
   Genes: ACSBG1

14827. MAR02943_EXP_3, EC 6.2.1.3
   AMP + PPi + tridecanoyl-CoA -> ATP + CoA + tridecylic acid  (endoplasmic reticulum)
   Genes: ACSL3

14828. (reversible), EC 6.2.1.3
   ATP + CoA + tridecylic acid -> AMP + PPi + tridecanoyl-CoA  (endoplasmic reticulum)
   Genes: ACSL3

14829. MAR02943_EXP_4, EC 6.2.1.3
   AMP + PPi + tridecanoyl-CoA -> ATP + CoA + tridecylic acid  (endoplasmic reticulum)
   Genes: ACSBG2

14830. (reversible), EC 6.2.1.3
   ATP + CoA + tridecylic acid -> AMP + PPi + tridecanoyl-CoA  (endoplasmic reticulum)
   Genes: ACSBG2

14831. MAR02943_EXP_5, EC 6.2.1.3
   AMP + PPi + tridecanoyl-CoA -> ATP + CoA + tridecylic acid  (endoplasmic reticulum)
   Genes: SLC27A2

14832. (reversible), EC 6.2.1.3
   ATP + CoA + tridecylic acid -> AMP + PPi + tridecanoyl-CoA  (endoplasmic reticulum)
   Genes: SLC27A2

14833. MAR02943_EXP_6, EC 6.2.1.3
   AMP + PPi + tridecanoyl-CoA -> ATP + CoA + tridecylic acid  (endoplasmic reticulum)
   Genes: ACSL1

14834. (reversible), EC 6.2.1.3
   ATP + CoA + tridecylic acid -> AMP + PPi + tridecanoyl-CoA  (endoplasmic reticulum)
   Genes: ACSL1

14835. MAR02943_EXP_7, EC 6.2.1.3
   AMP + PPi + tridecanoyl-CoA -> ATP + CoA + tridecylic acid  (endoplasmic reticulum)
   Genes: ACSL6

14836. (reversible), EC 6.2.1.3
   ATP + CoA + tridecylic acid -> AMP + PPi + tridecanoyl-CoA  (endoplasmic reticulum)
   Genes: ACSL6

14837. MAR02943_EXP_8, EC 6.2.1.3
   AMP + PPi + tridecanoyl-CoA -> ATP + CoA + tridecylic acid  (endoplasmic reticulum)
   Genes: ACSL5

14838. (reversible), EC 6.2.1.3
   ATP + CoA + tridecylic acid -> AMP + PPi + tridecanoyl-CoA  (endoplasmic reticulum)
   Genes: ACSL5

14839. phosphatidylcholine 2-acylhydrolase, EC 3.1.1.4
   H2O + PC-LD pool -> 2-lysolecithin pool + H+ + fatty acid pool  (endoplasmic reticulum)
   Genes: PLB1

14840. phosphatidylcholine 2-acylhydrolase, EC 3.1.1.4
   H2O + PC-LD pool -> 2-lysolecithin pool + H+ + fatty acid pool  (endoplasmic reticulum)
   Genes: PLA2G4F

14841. phosphatidylcholine 2-acylhydrolase, EC 3.1.1.4
   H2O + PC-LD pool -> 2-lysolecithin pool + H+ + fatty acid pool  (endoplasmic reticulum)
   Genes: PLA2G1B

14842. phosphatidylcholine 2-acylhydrolase, EC 3.1.1.4
   H2O + PC-LD pool -> 2-lysolecithin pool + H+ + fatty acid pool  (endoplasmic reticulum)
   Genes: PLAAT3

14843. phosphatidylcholine 2-acylhydrolase, EC 3.1.1.4
   H2O + PC-LD pool -> 2-lysolecithin pool + H+ + fatty acid pool  (endoplasmic reticulum)
   Genes: PLA2G6

14844. phosphatidylcholine 2-acylhydrolase, EC 3.1.1.4
   H2O + PC-LD pool -> 2-lysolecithin pool + H+ + fatty acid pool  (endoplasmic reticulum)
   Genes: PLA2G4E

14845. phosphatidylcholine 2-acylhydrolase, EC 3.1.1.4
   H2O + PC-LD pool -> 2-lysolecithin pool + H+ + fatty acid pool  (endoplasmic reticulum)
   Genes: PLA2G2A

14846. phosphatidylcholine 2-acylhydrolase, EC 3.1.1.4
   H2O + PC-LD pool -> 2-lysolecithin pool + H+ + fatty acid pool  (endoplasmic reticulum)
   Genes: PLA2G2E

14847. phosphatidylcholine 2-acylhydrolase, EC 3.1.1.4
   H2O + PC-LD pool -> 2-lysolecithin pool + H+ + fatty acid pool  (endoplasmic reticulum)
   Genes: PLA2G4B

14848. phosphatidylcholine 2-acylhydrolase, EC 3.1.1.4
   H2O + PC-LD pool -> 2-lysolecithin pool + H+ + fatty acid pool  (endoplasmic reticulum)
   Genes: PLA2G3

14849. phosphatidylcholine 2-acylhydrolase, EC 3.1.1.4
   H2O + PC-LD pool -> 2-lysolecithin pool + H+ + fatty acid pool  (endoplasmic reticulum)
   Genes: PLA2G4C

14850. phosphatidylcholine 2-acylhydrolase, EC 3.1.1.4
   H2O + PC-LD pool -> 2-lysolecithin pool + H+ + fatty acid pool  (endoplasmic reticulum)
   Genes: PLA2G4A

14851. phosphatidylcholine 2-acylhydrolase, EC 3.1.1.4
   H2O + PC-LD pool -> 2-lysolecithin pool + H+ + fatty acid pool  (endoplasmic reticulum)
   Genes: PLA2G2D

14852. phosphatidylcholine 2-acylhydrolase, EC 3.1.1.4
   H2O + PC-LD pool -> 2-lysolecithin pool + H+ + fatty acid pool  (endoplasmic reticulum)
   Genes: PLA2G12A

14853. phosphatidylcholine 2-acylhydrolase, EC 3.1.1.4
   H2O + PC-LD pool -> 2-lysolecithin pool + H+ + fatty acid pool  (endoplasmic reticulum)
   Genes: PLA2G5

14854. phosphatidylcholine 2-acylhydrolase, EC 3.1.1.4
   H2O + PC-LD pool -> 2-lysolecithin pool + H+ + fatty acid pool  (endoplasmic reticulum)
   Genes: PLA2G2F

14855. phosphatidylcholine 2-acylhydrolase, EC 3.1.1.4
   H2O + PC-LD pool -> 2-lysolecithin pool + H+ + fatty acid pool  (endoplasmic reticulum)
   Genes: PLA2G4D

14856. phosphatidylcholine phosphatidohydrolase, EC 3.1.4.4
   H2O + PC-LD pool -> choline + H+ + phosphatidate-LD-PC pool  (endoplasmic reticulum)
   Genes: PLD1

14857. phosphatidylcholine phosphatidohydrolase, EC 3.1.4.4
   H2O + PC-LD pool -> choline + H+ + phosphatidate-LD-PC pool  (endoplasmic reticulum)
   Genes: PLD2

14858. 3alpha,7alpha,12alpha-trihydroxy-5beta-cholestanoate:CoA ligase (AMP-forming), EC 6.2.1.7
   3alpha,7alpha,12alpha-trihydroxy-5beta-cholestanate + ATP + CoA -> 25(R)THCA-CoA + AMP + PPi  (endoplasmic reticulum)
   Genes: SLC27A5

14859. 3alpha,7alpha,12alpha-trihydroxy-5beta-cholestanoate:CoA ligase (AMP-forming), EC 6.2.1.7
   3alpha,7alpha,12alpha-trihydroxy-5beta-cholestanate + ATP + CoA -> 25(R)THCA-CoA + AMP + PPi  (endoplasmic reticulum)
   Genes: SLC27A2

14860. 3alpha,7alpha,12alpha-trihydroxy-5beta-cholestanoate:CoA ligase (AMP-forming), EC 6.2.1.7
   3alpha,7alpha,12alpha-trihydroxy-5beta-cholestanate + ATP + CoA -> 25(R)THCA-CoA + AMP + PPi  (peroxisome)
   Genes: SLC27A5

14861. 3alpha,7alpha,12alpha-trihydroxy-5beta-cholestan-26-oyl-CoA 25-epimerase, EC 5.1.99.4
   25(R)THCA-CoA -> 25(S)THCA-CoA  (peroxisome)
   Genes: AMACR

14862. MAR01638_EXP_1, EC 1.3.3.6, 1.17.99.-
   25(S)THCA-CoA + FADH2 + O2 -> 3alpha,7alpha,12alpha-trihydroxy-5beta-cholest-24-enoyl-CoA + FAD + 2 H2O  (peroxisome)
   Genes: ACOX3

14863. Hydroxysteroid (17-Beta) Dehydrogenase 4, EC 3.10.1.1
   3alpha,7alpha,12alpha-trihydroxy-5beta-cholest-24-enoyl-CoA + H+ + NADPH + O2 -> 3alpha,7alpha,12alpha-trihydroxy-5beta-24-oxocholestanoyl-CoA + H2O + NADP+  (peroxisome)
   Genes: HSD17B4

14864. 3alpha,7alpha,12alpha-trihydroxy-5beta-cholanoyl-CoA:propanoyl-CoA C-acyltransferase, EC 2.3.1.176, 2.3.1.16
   3alpha,7alpha,12alpha-trihydroxy-5beta-24-oxocholestanoyl-CoA + CoA -> choloyl-CoA + propanoyl-CoA  (peroxisome)
   Genes: ACAA1

14865. Bile Acid Coenzyme A: Amino Acid N-Acyltransferase, EC 2.3.1.65
   choloyl-CoA + glycine -> CoA + glycocholate  (peroxisome)
   Genes: BAAT

14866. choloyl-CoA hydrolase, EC 3.1.2.27
   choloyl-CoA + H2O -> cholate + CoA + H+  (peroxisome)
   Genes: ACOT8

14867. Choloyl-CoA:glycine N-choloyltransferase, EC 2.3.1.65
   choloyl-CoA + taurine -> CoA + taurocholate  (peroxisome)
   Genes: BAAT

14868. 3alpha,7alpha,12alpha-trihydroxy-5beta-cholanoyl-CoA:propanoyl-CoA C-acyltransferase, EC 2.3.1.176, 2.3.1.16
   3alpha,7alpha,12alpha-trihydroxy-5beta-24-oxocholestanoyl-CoA + CoA -> choloyl-CoA + propanoyl-CoA  (peroxisome)
   Genes: SCP2

14869. 3alpha,7alpha,12alpha-trihydroxy-5beta-cholanoyl-CoA:propanoyl-CoA C-acyltransferase, EC 2.3.1.176, 2.3.1.16
   3alpha,7alpha,12alpha-trihydroxy-5beta-24-oxocholestanoyl-CoA + CoA -> choloyl-CoA + propanoyl-CoA  (peroxisome)
   Genes: MYO5B

14870. (24R,25R)-3alpha,7alpha,12alpha,24-tetrahydroxy-5beta-cholestanoyl-CoA hydro-lyase [(24E)-3alpha,7alpha,12alpha-trihydroxy-5beta-cholest-24-enoyl-CoA-forming], EC 4.2.1.107
   3alpha,7alpha,12alpha-trihydroxy-5beta-cholest-24-enoyl-CoA + H2O -> (24R,25R)3alpha,7alpha,12alpha,24-tetrahydroxy-5beta-cholestanoyl-CoA  (peroxisome)
   Genes: ACAA1 and EHHADH and HSD17B4

14871. (24R,25R)-3alpha,7alpha,12alpha,24-tetrahydroxy-5beta-cholestanoyl-CoA:NAD+ oxidoreductase, EC 1.1.1.35, 1.1.1.211
   (24R,25R)3alpha,7alpha,12alpha,24-tetrahydroxy-5beta-cholestanoyl-CoA + NAD+ -> 3alpha,7alpha,12alpha-trihydroxy-5beta-24-oxocholestanoyl-CoA + H+ + NADH  (peroxisome)
   Genes: ACAA1 and EHHADH and HSD17B4

14872. MAR01638_EXP_2, EC 1.3.3.6, 1.17.99.-
   25(S)THCA-CoA + FADH2 + O2 -> 3alpha,7alpha,12alpha-trihydroxy-5beta-cholest-24-enoyl-CoA + FAD + 2 H2O  (peroxisome)
   Genes: ACOX1

14873. MAR01639_EXP_1, EC 1.3.3.6, 1.17.99.-
   25(S)THCA-CoA + O2 -> 3alpha,7alpha,12alpha-trihydroxy-5beta-cholest-24-enoyl-CoA + H2O2  (peroxisome)
   Genes: ACOX3

14874. MAR01639_EXP_2, EC 1.3.3.6, 1.17.99.-
   25(S)THCA-CoA + O2 -> 3alpha,7alpha,12alpha-trihydroxy-5beta-cholest-24-enoyl-CoA + H2O2  (peroxisome)
   Genes: ACOX1

14875. 3alpha,7alpha,12alpha-trihydroxy-5beta-cholestanoate:CoA ligase (AMP-forming), EC 6.2.1.7
   3alpha,7alpha,12alpha-trihydroxy-5beta-cholestanate + ATP + CoA -> 25(R)THCA-CoA + AMP + PPi  (peroxisome)
   Genes: SLC27A2

14876. 3alpha,7alpha,12alpha-trihydroxy-5beta-cholestan-26-oyl-CoA 25-epimerase, EC 5.1.99.4
   25(R)THCA-CoA -> 25(S)THCA-CoA  (mitochondria)
   Genes: AMACR

14877. MAR01637_EXP_1, EC 1.3.3.6, 1.17.99.-
   25(S)THCA-CoA + O2 -> 3alpha,7alpha,12alpha-trihydroxy-5beta-cholest-24-enoyl-CoA + H2O2  (mitochondria)
   Genes: ACOX3

14878. (24R,25R)-3alpha,7alpha,12alpha,24-tetrahydroxy-5beta-cholestanoyl-CoA hydro-lyase [(24E)-3alpha,7alpha,12alpha-trihydroxy-5beta-cholest-24-enoyl-CoA-forming], EC 4.2.1.107
   3alpha,7alpha,12alpha-trihydroxy-5beta-cholest-24-enoyl-CoA + H2O -> (24R,25R)3alpha,7alpha,12alpha,24-tetrahydroxy-5beta-cholestanoyl-CoA  (mitochondria)
   Genes: ACAA1 and EHHADH and HSD17B4

14879. (24R,25R)-3alpha,7alpha,12alpha,24-tetrahydroxy-5beta-cholestanoyl-CoA:NAD+ oxidoreductase, EC 1.1.1.35, 1.1.1.211
   (24R,25R)3alpha,7alpha,12alpha,24-tetrahydroxy-5beta-cholestanoyl-CoA + NAD+ -> 3alpha,7alpha,12alpha-trihydroxy-5beta-24-oxocholestanoyl-CoA + H+ + NADH  (mitochondria)
   Genes: HSD17B10 and HADHA and HADH

14880. (24R,25R)-3alpha,7alpha,12alpha,24-tetrahydroxy-5beta-cholestanoyl-CoA:NAD+ oxidoreductase (reversible), EC 1.1.1.35, 1.1.1.211
   3alpha,7alpha,12alpha-trihydroxy-5beta-24-oxocholestanoyl-CoA + H+ + NADH -> (24R,25R)3alpha,7alpha,12alpha,24-tetrahydroxy-5beta-cholestanoyl-CoA + NAD+  (mitochondria)
   Genes: HSD17B10 and HADHA and HADH

14881. 3alpha,7alpha,12alpha-trihydroxy-5beta-cholanoyl-CoA:propanoyl-CoA C-acyltransferase, EC 2.3.1.176, 2.3.1.16
   3alpha,7alpha,12alpha-trihydroxy-5beta-24-oxocholestanoyl-CoA + CoA -> choloyl-CoA + propanoyl-CoA  (mitochondria)
   Genes: ACAA1

14882. choloyl-CoA hydrolase, EC 3.1.2.27
   choloyl-CoA + H2O -> cholate + CoA + H+  (mitochondria)
   Genes: ACOT8

14883. 3alpha,7alpha,12alpha-trihydroxy-5beta-cholanoyl-CoA:propanoyl-CoA C-acyltransferase, EC 2.3.1.176, 2.3.1.16
   3alpha,7alpha,12alpha-trihydroxy-5beta-24-oxocholestanoyl-CoA + CoA -> choloyl-CoA + propanoyl-CoA  (mitochondria)
   Genes: SCP2

14884. 3alpha,7alpha,12alpha-trihydroxy-5beta-cholanoyl-CoA:propanoyl-CoA C-acyltransferase, EC 2.3.1.176, 2.3.1.16
   3alpha,7alpha,12alpha-trihydroxy-5beta-24-oxocholestanoyl-CoA + CoA -> choloyl-CoA + propanoyl-CoA  (mitochondria)
   Genes: MYO5B

14885. MAR01637_EXP_2, EC 1.3.3.6, 1.17.99.-
   25(S)THCA-CoA + O2 -> 3alpha,7alpha,12alpha-trihydroxy-5beta-cholest-24-enoyl-CoA + H2O2  (mitochondria)
   Genes: ACOX1

14886. Protoporphyrinogen Oxidase, Mitochondrial, EC 1.3.3.4
   3 O2 + 2 protoporphyrinogen -> 6 H2O + 2 protoporphyrin  (mitochondria)
   Genes: PPOX

14887. Ferrochelatase, Mitochondrial, EC 4.99.1.1
   Fe2+ + protoporphyrin -> 2 H+ + heme  (mitochondria)
   Genes: FECH

14888. Phosphatidylserine Decarboxylase, EC 4.1.1.65
   H+ + PS-LD pool -> CO2 + PE-LD pool  (mitochondria)
   Genes: PISD

14889. Phosphatidylethanolamine N-Methyltransferase, EC 2.1.1.17
   PE-LD pool + 3 SAM -> 3 H+ + PC-LD pool + 3 SAH  (mitochondria)
   Genes: PEMT

14890. Choline Phosphatase, EC 3.1.4.4
   H2O + PC-LD pool -> choline + H+ + phosphatidate-LD-PC pool  (mitochondria)
   Genes: PLD1

14891. MAR08441, EC 1.1.99.1
   choline + FAD -> betaine_aldehyde + FADH2  (mitochondria)
   Genes: CHDH

14892. p-cumic alcohol:NAD+ oxidoreductase, EC 1.2.1.8
   betaine_aldehyde + H2O + NAD+ -> betaine + 2 H+ + NADH  (mitochondria)
   Genes: ALDH7A1

14893. choloyl-CoA hydrolase, EC 3.1.2.27
   choloyl-CoA + H2O -> cholate + CoA + H+  (cytosol)
   Genes: ACOT8

14894. MAR01830, EC 1.14.13.17
   cholate + H2O + NADP+ -> 3alpha,12alpha-dihydroxy-5beta-cholanate + H+ + NADPH + O2  (cytosol)
   Genes: CYP7A1

14895. 3-dehydrocholic acid formation, EC 1.14.13.97
   cholate + H+ + NADPH + O2 -> 2 H2O + NADP+ + 3-Dehydrocholic acid; 3oxo-7alpha,12alpha-Dihydroxy-5beta-cholan-24-oic acid  (cytosol)
   Genes: CYP3A4

14896. UDP-Glucuronosyltransferase (UGT) cytosolic (cholic acid), EC 2.4.1.17
   cholate + UDP-glucuronate -> UDP + Cholic acid-24glucuronide, CA-24G  (cytosol)
   Genes: UGT2A1

14897. Cholic acid sulfotransferase, EC 2.8.2.14
   cholate + PAPS -> H+ + PAP + Cholic acid 3-sulfate  (cytosol)
   Genes: SULT2A1

14898. 7alpha-Hydroxy-5beta-cholestan-3-one:NADP+ delta4-oxidoreductase, EC 1.3.1.3, 1.3.99.6
   7alpha-hydroxycholest-4-en-3-one + H+ + NADPH -> 7alpha-hydroxy-5beta-cholestan-3-one + NADP+  (cytosol)
   Genes: AKR1D1

14899. 3alpha,7alpha-Dihydroxy-5beta-cholestane:NADP+ oxidoreductase (B-specific), EC 1.1.1.213, 1.1.1.50
   7alpha-hydroxy-5beta-cholestan-3-one + H+ + NADPH -> 5beta-cholestane-3alpha,7alpha-diol + NADP+  (cytosol)
   Genes: AKR1C2

14900. MAR01681, EC 1.14.13.15
   5beta-cholestane-3alpha,7alpha-diol + H+ + NADPH + O2 -> 5beta-cholestane-3alpha,7alpha,26-triol + H2O + NADP+  (cytosol)
   Genes: CYP27A1

14901. MAR02935, EC 1.1.1.1
   5beta-cholestane-3alpha,7alpha-diol + H+ + NADPH + O2 -> 5beta-cholestane-3alpha,7alpha,27-triol + H2O + NADP+  (cytosol)

14902. 3alpha,7alpha-Dihydroxy-5beta-cholestane:NADP+ oxidoreductase (B-specific), EC 1.1.1.213, 1.1.1.50
   7alpha-hydroxy-5beta-cholestan-3-one + H+ + NADPH -> 5beta-cholestane-3alpha,7alpha-diol + NADP+  (cytosol)
   Genes: AKR1C1

14903. 3alpha,7alpha-Dihydroxy-5beta-cholestane:NADP+ oxidoreductase (B-specific), EC 1.1.1.213, 1.1.1.50
   7alpha-hydroxy-5beta-cholestan-3-one + H+ + NADPH -> 5beta-cholestane-3alpha,7alpha-diol + NADP+  (cytosol)
   Genes: AKR1C3

14904. 3alpha,7alpha-Dihydroxy-5beta-cholestane:NADP+ oxidoreductase (B-specific), EC 1.1.1.213, 1.1.1.50
   7alpha-hydroxy-5beta-cholestan-3-one + H+ + NADPH -> 5beta-cholestane-3alpha,7alpha-diol + NADP+  (cytosol)
   Genes: AKR1C4

14905. 3alpha,7alpha-Dihydroxy-5beta-cholestane:NAD+ oxidoreductase (B-specific), EC 1.1.1.50
   7alpha-hydroxy-5beta-cholestan-3-one + H+ + NADH -> 5beta-cholestane-3alpha,7alpha-diol + NAD+  (cytosol)
   Genes: AKR1C4

14906. 3alpha,7alpha-dihydroxy-5beta-cholestanate:CoA ligase (AMP-forming), EC 6.2.1.28, 6.2.1.7
   3alpha,7alpha-dihydroxy-5beta-cholestanate + ATP + CoA -> 25(R)DHCA-CoA + AMP + PPi  (endoplasmic reticulum)
   Genes: SLC27A5

14907. 3alpha,7alpha-dihydroxy-5beta-cholestanate:CoA ligase (AMP-forming), EC 6.2.1.28, 6.2.1.7
   3alpha,7alpha-dihydroxy-5beta-cholestanate + ATP + CoA -> 25(R)DHCA-CoA + AMP + PPi  (endoplasmic reticulum)
   Genes: SLC27A2

14908. 3alpha,7alpha-dihydroxy-5beta-cholestanate:CoA ligase (AMP-forming), EC 6.2.1.28, 6.2.1.7
   3alpha,7alpha-dihydroxy-5beta-cholestanate + ATP + CoA -> 25(R)DHCA-CoA + AMP + PPi  (peroxisome)
   Genes: SLC27A5

14909. Alpha-Methylacyl Coenzyme A Racemase (Reductase), EC 5.1.99.4
   25(R)DHCA-CoA + 0.5 O2 -> 3alpha,7alpha-dihydroxy-5beta-cholest-24-enoyl-CoA + H2O  (peroxisome)
   Genes: AMACR

14910. Acyl-Coenzyme A Oxidase 2, Branched Chain, EC 1.3.3.6
   3alpha,7alpha-dihydroxy-5beta-cholest-24-enoyl-CoA + FADH2 + 0.5 O2 -> (24R,25R)3alpha,7alpha,24-trihydroxy-5beta-cholestanoyl-CoA + FAD  (peroxisome)
   Genes: ACOX2

14911. Hydroxysteroid (17-Beta) Dehydrogenase 4
   (24R,25R)3alpha,7alpha,24-trihydroxy-5beta-cholestanoyl-CoA + 2 H+ + 2 NADPH + O2 -> 3alpha,7alpha-dihydroxy-5beta-cholest-24-enoyl-CoA + 3 H2O + 2 NADP+  (peroxisome)
   Genes: HSD17B4

14912. (24R,25R)-3alpha,7alpha,24-trihydroxy-5beta-cholestanoyl-CoA hydro-lyase [(24E)-3alpha,7alpha-Dihydroxy-5beta-cholest-24-enoyl-CoA-forming], EC 4.2.1.107
   3alpha,7alpha-dihydroxy-5beta-cholest-24-enoyl-CoA + H2O -> (24R,25R)3alpha,7alpha,24-trihydroxy-5beta-cholestanoyl-CoA  (peroxisome)
   Genes: ACAA1 and EHHADH and HSD17B4

14913. (24R,25R)-3alpha,7alpha,24-trihydroxy-5beta-cholestanoyl-CoA:NAD+ oxidoreductase, EC 4.2.1.107
   (24R,25R)3alpha,7alpha,24-trihydroxy-5beta-cholestanoyl-CoA + NAD+ -> 3alpha,7alpha-dihydroxy-24-oxo-5beta-cholestanoyl coa + H+ + NADH  (peroxisome)
   Genes: ACAA1 and EHHADH and HSD17B4